Escherichia coli serotype O:1B/Salmonella enterica serotype O:42 O antigen biosynthesis in an organism or community that the file does not name
Subsystem of 2775506928_genes (wtscott31/megasphaera-mjr8396c-gem), a genome-scale metabolic model of an organism or community that the file does not name. It holds 4 reactions and 2 genes.

1. UDP-N-acetyl-D-glucosamine 2-epimerase, EC 5.1.3.14
   H2O + UDP-N-acetylglucosamine → UDP + N-Acetyl-D-mannosamine  (cytosol)

2. UDP-N-acetyl-D-glucosamine 2-epimerase, EC 5.1.3.14
   UDP-N-acetylglucosamine ⇌ UDP-N-acetyl-D-mannosamine  (cytosol)
   Genes: 2776382203

3. N-acetyl-D-mannosamine N-acetylmannosaminohydrolase, EC 5.1.3.14
   H2O + UDP-N-acetyl-D-mannosamine → UDP + N-Acetyl-D-mannosamine  (cytosol)
   Genes: 2776382203

4. UDP-N-acetyl-D-glucosamine:undecaprenyl-phosphate N-acetyl-D-glucosamine phosphotransferase, EC 2.7.8.33
   UDP-N-acetylglucosamine + Undecaprenylphosphate ⇌ UMP + Undecaprenyl diphospho N-acetyl-glucosamine  (cytosol)
   Genes: 2776382202